# Microbial metabolism in diverse environments - Paracoccus jeotgali (part 2 of 2)
KEGG pathway paru01120
Organism: Paracoccus jeotgali (Prokaryotes > Bacteria > Alphaproteobacteria > Paracoccus)
Projected from a reference pathway through KEGG orthologs, so not all of it need apply to this organism.

Further reactions:
Sulfite <=> Hydrogen sulfide. Hydrogen sulfide + 3 NADP+ + 3 H2O <=> Sulfite + 3 NADPH + 3 H+ (R00858, EC 1.8.1.2). Catalysed by sulfite reductase (NADPH) flavoprotein alpha-component: CYR75_13425; sulfite reductase (NADPH) hemoprotein beta-component: CYR75_13655.
2-Oxo-2,3-dihydrofuran-5-acetate <=> 3-Oxoadipate. 2-Oxo-2,3-dihydrofuran-5-acetate + H2O <=> 3-Oxoadipate (R02991, EC 3.1.1.24). Catalysed by 3-oxoadipate enol-lactonase: CYR75_11730, pcaD (CYR75_11855).
Thiosulfate <=> Sulfate. Thiosulfate + 5 H2O + 8 Ferricytochrome c <=> 2 Sulfate + 8 Ferrocytochrome c + 10 H+ (R10151). Catalysed by L-cysteine S-thiosulfotransferase: soxA (CYR75_11910); L-cysteine S-thiosulfotransferase: soxX (CYR75_11895); S-sulfosulfanyl-L-cysteine sulfohydrolase: soxB (CYR75_11915); sulfane dehydrogenase subunit SoxC: soxC (CYR75_11920); sulfur-oxidizing protein SoxY: soxY (CYR75_11900); sulfur-oxidizing protein SoxZ: soxZ (CYR75_11905); S-disulfanyl-L-cysteine oxidoreductase SoxD: CYR75_11925.
Acetaldehyde <=> Acetate. Acetaldehyde + NAD+ + H2O <=> Acetate + NADH + H+ (R00710, EC 1.2.1.3). Catalysed by aldehyde dehydrogenase (NAD+): CYR75_01225, CYR75_01750, CYR75_07640, CYR75_15105, CYR75_15670.
Acetate <=> Acetyl-CoA. ATP + Acetate + CoA <=> ADP + Acetyl-CoA + Orthophosphate (R00229, EC 6.2.1.13). Catalysed by acetate---CoA ligase (ADP-forming): CYR75_15145.
Glycolate <=> Glyoxylate. Glycolate + NADP+ <=> Glyoxylate + NADPH + H+ (R00465, EC 1.1.1.79). Catalysed by glyoxylate/hydroxypyruvate reductase: CYR75_08865.
Glycolate <=> Glyoxylate. Glycolate + NAD+ <=> Glyoxylate + NADH + H+ (R00717, EC 1.1.1.26). Catalysed by glyoxylate reductase: CYR75_03370.
Fumarate + Acetoacetate <=> 4-Fumarylacetoacetate. Acetoacetate + Fumarate <=> 4-Fumarylacetoacetate + H2O (R01364, EC 3.7.1.2). Catalysed by fumarylacetoacetase: fahA (CYR75_13680).
(S)-Malate <=> Glyoxylate. (S)-Malate + CoA <=> Acetyl-CoA + H2O + Glyoxylate (R00472, EC 2.3.3.9). Catalysed by malate synthase: CYR75_10220.
Pyruvate <=> Phosphoenolpyruvate. ATP + Pyruvate <=> ADP + Phosphoenolpyruvate (R00200, EC 2.7.1.40). Catalysed by pyruvate kinase: pyk (CYR75_02200).
Pyruvate <=> Acetyl-CoA. Pyruvate + CoA + NAD+ <=> Acetyl-CoA + CO2 + NADH + H+ (R00209, EC 1.2.1.104). Catalysed by pyruvate dehydrogenase E1 component subunit alpha: pdhA (CYR75_07675); pyruvate dehydrogenase E1 component subunit beta: CYR75_07680; dihydrolipoyl dehydrogenase: lpdA (CYR75_02920), lpdA (CYR75_08520), CYR75_13580; pyruvate dehydrogenase E2 component (dihydrolipoyllysine-residue acetyltransferase): CYR75_07685.
Succinate semialdehyde <=> Succinate. Succinate semialdehyde + NAD+ + H2O <=> Succinate + NADH + H+ (R00713, EC 1.2.1.16). Catalysed by succinate-semialdehyde dehydrogenase / glutarate-semialdehyde dehydrogenase: gabD.
Succinate semialdehyde <=> Succinate. Succinate semialdehyde + NADP+ + H2O <=> Succinate + NADPH + H+ (R00714, EC 1.2.1.16, 1.2.1.79). Catalysed by succinate-semialdehyde dehydrogenase / glutarate-semialdehyde dehydrogenase: gabD.
(S)-3-Hydroxybutanoyl-CoA <=> Acetoacetyl-CoA. (S)-3-Hydroxybutanoyl-CoA + NADP+ <=> Acetoacetyl-CoA + NADPH + H+ (R01976, EC 1.1.1.157). Catalysed by 3-hydroxybutyryl-CoA dehydrogenase: CYR75_09150.
L-Glutamate <=> L-Glutamine. 2 L-Glutamate + NADP+ <=> L-Glutamine + 2-Oxoglutarate + NADPH + H+ (R00114, EC 1.4.1.13). Catalysed by glutamate synthase (NADPH) large chain: CYR75_15305; glutamate synthase (NADPH) small chain: CYR75_15310.
L-Glutamate <=> 2-Oxoglutarate. L-Glutamate + NAD+ + H2O <=> 2-Oxoglutarate + Ammonia + NADH + H+ (R00243, EC 1.4.1.3). Catalysed by glutamate dehydrogenase (NAD(P)+): CYR75_09640.
2-Oxoglutarate <=> Succinyl-CoA. 2-Oxoglutarate + CoA + NAD+ <=> Succinyl-CoA + CO2 + NADH + H+ (R08549, EC 1.2.1.105). Catalysed by 2-oxoglutarate dehydrogenase E1 component: sucA (CYR75_02940); dihydrolipoyl dehydrogenase: lpdA, CYR75_13580; 2-oxoglutarate dehydrogenase E2 component (dihydrolipoamide succinyltransferase): CYR75_02935.
4-Aminobutanoate <=> Succinate semialdehyde. 4-Aminobutanoate + 2-Oxoglutarate <=> Succinate semialdehyde + L-Glutamate (R01648, EC 2.6.1.19). Catalysed by 4-aminobutyrate aminotransferase: gabT (CYR75_13740).
4-Aminobutanoate <=> Succinate semialdehyde. 4-Aminobutanoate + Pyruvate <=> Succinate semialdehyde + L-Alanine (R10178, EC 2.6.1.96). Catalysed by 4-aminobutyrate---pyruvate transaminase: CYR75_06990.
L-Glutamate <=> L-Glutamyl-tRNA(Glu). tRNA(Glu) + L-Glutamate + ATP <=> L-Glutamyl-tRNA(Glu) + Diphosphate + AMP (R05578, EC 6.1.1.17). Catalysed by glutamyl-tRNA synthetase: CYR75_07010, CYR75_09320.
5-Aminolevulinate <=> Porphobilinogen. 2 5-Aminolevulinate <=> Porphobilinogen + 2 H2O (R00036, EC 4.2.1.24). Catalysed by porphobilinogen synthase: CYR75_03485.
Porphobilinogen <=> Hydroxymethylbilane. 4 Porphobilinogen + H2O <=> Hydroxymethylbilane + 4 Ammonia (R00084, EC 2.5.1.61). Catalysed by hydroxymethylbilane synthase: CYR75_07500.
Hydroxymethylbilane <=> Uroporphyrinogen III. Hydroxymethylbilane <=> Uroporphyrinogen III + H2O (R03165, EC 4.2.1.75). Catalysed by uroporphyrinogen-III synthase: CYR75_10790.
Uroporphyrinogen III <=> Precorrin 2. 2 S-Adenosyl-L-methionine + Uroporphyrinogen III <=> 2 S-Adenosyl-L-homocysteine + Precorrin 2 (R03194, EC 2.1.1.107). Catalysed by uroporphyrin-III C-methyltransferase: cobA (CYR75_07970), cobA (CYR75_13670).
Isocitrate <=> Glyoxylate. Isocitrate <=> Succinate + Glyoxylate (R00479, EC 4.1.3.1). Catalysed by isocitrate/methylisocitrate lyase: CYR75_00725.
3-Phospho-D-glycerate <=> 3-Phosphonooxypyruvate. 3-Phospho-D-glycerate + NAD+ <=> 3-Phosphonooxypyruvate + NADH + H+ (R01513, EC 1.1.1.95). Catalysed by D-3-phosphoglycerate dehydrogenase / 2-oxoglutarate reductase: CYR75_01340.
D-Ribose 5-phosphate <=> 5-Phospho-alpha-D-ribose 1-diphosphate. ATP + D-Ribose 5-phosphate <=> AMP + 5-Phospho-alpha-D-ribose 1-diphosphate (R01049, EC 2.7.6.1). Catalysed by ribose-phosphate pyrophosphokinase: CYR75_02310.
D-Lysine <=> 6-Amino-2-oxohexanoate. D-Lysine + 2-Oxo acid <=> 6-Amino-2-oxohexanoate + D-Amino acid (R02851, EC 2.6.1.21). Catalysed by D-alanine transaminase: CYR75_04735.
L-Serine <=> O-Acetyl-L-serine. L-Serine + Acetyl-CoA <=> O-Acetyl-L-serine + CoA (R00586, EC 2.3.1.30). Catalysed by serine O-acetyltransferase: cysE (CYR75_03645).
Hydrogen sulfide + O-Acetyl-L-serine <=> Acetate + L-Cysteine. O-Acetyl-L-serine + Hydrogen sulfide <=> L-Cysteine + Acetate (R00897, EC 2.5.1.47). Catalysed by cysteine synthase: CYR75_06460, CYR75_15810.
L-Serine <=> 5,10-Methylenetetrahydromethanopterin. L-Serine + 5,6,7,8-Tetrahydromethanopterin <=> 5,10-Methylenetetrahydromethanopterin + Glycine + H2O (R09099, EC 2.1.2.1). Catalysed by glycine hydroxymethyltransferase: glyA.
2-Phospho-D-glycerate <=> 3-Phospho-D-glycerate (R01518, EC 5.4.2.12). Catalysed by 2,3-bisphosphoglycerate-independent phosphoglycerate mutase: CYR75_09585.
alpha-D-Glucose 6-phosphate <=> beta-D-Fructose 6-phosphate (R02740, EC 5.3.1.9). Catalysed by glucose-6-phosphate isomerase: CYR75_02895.
Homogentisate <=> 4-Maleylacetoacetate. Homogentisate + Oxygen <=> 4-Maleylacetoacetate (R02519, EC 1.13.11.5). Catalysed by homogentisate 1,2-dioxygenase: CYR75_06450.
4-Maleylacetoacetate <=> 4-Fumarylacetoacetate (R03181, EC 5.2.1.2). Catalysed by maleylacetoacetate isomerase: maiA (CYR75_13565).
2,5-Dihydroxybenzoate <=> Maleylpyruvate. 2,5-Dihydroxybenzoate + Oxygen <=> Maleylpyruvate (R02656, EC 1.13.11.4). Catalysed by gentisate 1,2-dioxygenase: CYR75_13465.
3-Fumarylpyruvate <=> Fumarate + Pyruvate. 3-Fumarylpyruvate + H2O <=> Fumarate + Pyruvate (R01085, EC 3.7.1.20). Catalysed by fumarylpyruvate hydrolase: CYR75_03190.
3,4-Dihydroxybenzoate <=> 3-Carboxy-cis,cis-muconate. 3,4-Dihydroxybenzoate + Oxygen <=> 3-Carboxy-cis,cis-muconate (R01631, EC 1.13.11.3). Catalysed by protocatechuate 3,4-dioxygenase, alpha subunit: CYR75_11840; protocatechuate 3,4-dioxygenase, beta subunit: pcaH (CYR75_11845).
Formate <=> CO2. Formate + NAD+ <=> H+ + CO2 + NADH (R00519, EC 1.17.1.9). Catalysed by formate dehydrogenase major subunit: fdnG (CYR75_06325), CYR75_13115; formate dehydrogenase iron-sulfur subunit: fdxH (CYR75_06320), CYR75_13120; formate dehydrogenase subunit delta: CYR75_13110; formate dehydrogenase subunit gamma: CYR75_06315, CYR75_13125.
4-Hydroxybenzoate <=> 3,4-Dihydroxybenzoate. 4-Hydroxybenzoate + Oxygen + NADPH + H+ <=> 3,4-Dihydroxybenzoate + NADP+ + H2O (R01298, EC 1.14.13.2). Catalysed by p-hydroxybenzoate 3-monooxygenase: pobA (CYR75_11860).
4-Hydroxybenzoate <=> 4-Hydroxybenzoyl-CoA. 4-Hydroxybenzoyl-CoA + H2O <=> 4-Hydroxybenzoate + CoA (R01301, EC 3.1.2.23). Catalysed by 4-hydroxybenzoyl-CoA thioesterase: CYR75_14010.
(2R,3S)-2,3-Dimethylmalate <=> Pyruvate. (2R,3S)-2,3-Dimethylmalate <=> Propanoate + Pyruvate (R01355, EC 4.1.3.32). Catalysed by 2,3-dimethylmalate lyase: CYR75_10275.
S-(Hydroxymethyl)glutathione <=> S-Formylglutathione. S-(Hydroxymethyl)glutathione + NAD+ <=> S-Formylglutathione + NADH + H+ (R06983, EC 1.1.1.284). Catalysed by S-(hydroxymethyl)glutathione dehydrogenase / alcohol dehydrogenase: CYR75_07585.
S-Formylglutathione <=> Formate. S-Formylglutathione + H2O <=> Formate + Glutathione (R00527, EC 3.1.2.12). Catalysed by S-formylglutathione hydrolase: fghA (CYR75_07575).
D-Gluconic acid <=> 6-Phospho-D-gluconate. ATP + D-Gluconic acid <=> ADP + 6-Phospho-D-gluconate (R01737, EC 2.7.1.12). Catalysed by gluconokinase: CYR75_12485.
D-Gluconic acid <=> 2-Keto-D-gluconic acid. D-Gluconic acid + FAD <=> 2-Keto-D-gluconic acid + FADH2 (R01741, EC 1.1.99.3). Catalysed by gluconate 2-dehydrogenase gamma chain: CYR75_13250.
L-Aspartate 4-semialdehyde <=> (2S,4S)-4-Hydroxy-2,3,4,5-tetrahydrodipicolinate. L-Aspartate 4-semialdehyde + Pyruvate <=> (2S,4S)-4-Hydroxy-2,3,4,5-tetrahydrodipicolinate + H2O (R10147, EC 4.3.3.7). Catalysed by 4-hydroxy-tetrahydrodipicolinate synthase: CYR75_12720, CYR75_14790.
3-Hydroxypimeloyl-CoA <=> 3-Oxopimeloyl-CoA. 3-Hydroxypimeloyl-CoA + NAD+ <=> 3-Oxopimeloyl-CoA + NADH + H+ (R05305, EC 1.1.1.35). Catalysed by 3-hydroxyacyl-CoA dehydrogenase / enoyl-CoA hydratase / 3-hydroxybutyryl-CoA epimerase: CYR75_03300; 3-hydroxyacyl-CoA dehydrogenase: CYR75_10955, CYR75_13510, CYR75_15655.
Xanthine <=> Urate. Xanthine + NAD+ + H2O <=> Urate + NADH + H+ (R02103, EC 1.17.1.4). Catalysed by xanthine dehydrogenase YagR molybdenum-binding subunit: CYR75_12840; xanthine dehydrogenase YagS FAD-binding subunit: CYR75_12835; xanthine dehydrogenase small subunit: xdhA (CYR75_05555); xanthine dehydrogenase large subunit: xdhB (CYR75_05550); xanthine dehydrogenase YagT iron-sulfur-binding subunit: CYR75_12830.
5-Hydroxyisourate <=> 5-Hydroxy-2-oxo-4-ureido-2,5-dihydro-1H-imidazole-5-carboxylate. 5-Hydroxyisourate + H2O <=> 5-Hydroxy-2-oxo-4-ureido-2,5-dihydro-1H-imidazole-5-carboxylate (R06601, EC 3.5.2.17). Catalysed by 5-hydroxyisourate hydrolase: uraH (CYR75_10210).
(S)-Allantoin <=> Allantoate. (S)-Allantoin + H2O <=> Allantoate (R02425, EC 3.5.2.5). Catalysed by allantoinase: CYR75_10205.
Ammonia <=> L-Glutamine. ATP + L-Glutamate + Ammonia <=> ADP + Orthophosphate + L-Glutamine (R00253, EC 6.3.1.2). Catalysed by glutamine synthetase: CYR75_09755, CYR75_09785, glnA (CYR75_10675), glnA (CYR75_15300).
(S)-Ureidoglycine <=> (S)-Ureidoglycolate. (S)-Ureidoglycine + H2O <=> (S)-Ureidoglycolate + Ammonia (R05554, EC 3.5.3.26). Catalysed by (S)-ureidoglycine aminohydrolase: CYR75_10230.
(S)-Allantoin <=> (R)(-)-Allantoin (R03925, EC 5.1.99.3). Catalysed by allantoin racemase: CYR75_01070.
3'-Phosphoadenylyl sulfate <=> Adenylyl sulfate. 3'-Phosphoadenylyl sulfate + H2O <=> Adenylyl sulfate + Orthophosphate (R00508, EC 3.1.3.7). Catalysed by 3'(2'), 5'-bisphosphate nucleotidase: cysQ (CYR75_11220).
O-Succinyl-L-homoserine + Hydrogen sulfide <=> L-Homocysteine + Succinate (R01288, EC 2.5.1.-). Catalysed by O-succinylhomoserine sulfhydrylase: metZ (CYR75_01975).
Hydrogen sulfide <=> Polysulfide. n Hydrogen sulfide + n Quinone <=> Polysulfide + n Hydroquinone (R10152, EC 1.8.5.4). Catalysed by sulfide:quinone oxidoreductase: CYR75_14355.
Anthranilate <=> Anthraniloyl-CoA. ATP + Anthranilate + CoA <=> AMP + Diphosphate + Anthraniloyl-CoA (R00982, EC 6.2.1.32). Catalysed by 2-aminobenzoate-CoA ligase: CYR75_10940.
Anthraniloyl-CoA <=> 2-Amino-5-oxocyclohex-1-enecarbonyl-CoA. Anthraniloyl-CoA + Oxygen + 2 NADH + 2 H+ <=> 2-Amino-5-oxocyclohex-1-enecarbonyl-CoA + H2O + 2 NAD+ (R03998, EC 1.14.13.40). Catalysed by anthraniloyl-CoA monooxygenase: CYR75_13990.
Anthraniloyl-CoA <=> 2-Amino-5-oxocyclohex-1-enecarbonyl-CoA. Anthraniloyl-CoA + Oxygen + 2 NADPH + 2 H+ <=> 2-Amino-5-oxocyclohex-1-enecarbonyl-CoA + H2O + 2 NADP+ (R03999, EC 1.14.13.40). Catalysed by anthraniloyl-CoA monooxygenase: CYR75_13990.
Thiosulfate <=> Sulfite. Thiosulfate + Cyanide ion <=> Sulfite + Thiocyanate (R01931, EC 2.8.1.1). Catalysed by thiosulfate/3-mercaptopyruvate sulfurtransferase: CYR75_03960.
Thiosulfate <=> Tetrathionate. Tetrathionate + 2 e- <=> 2 Thiosulfate (R10150). Catalysed by tetrathionate reductase subunit A: CYR75_14550; tetrathionate reductase subunit B: CYR75_14540; tetrathionate reductase subunit C: CYR75_14545.
Parapyruvate <=> Pyruvate. Parapyruvate <=> 2 Pyruvate (R00008, EC 4.1.3.17). Catalysed by 4-hydroxy-4-methyl-2-oxoglutarate aldolase: CYR75_15815.
D-Glucose 1-phosphate <=> UDP-glucose. UTP + D-Glucose 1-phosphate <=> Diphosphate + UDP-glucose (R00289, EC 2.7.7.9). Catalysed by UTP--glucose-1-phosphate uridylyltransferase: CYR75_11240.
UDP-glucose <=> UDP-glucuronate. UDP-glucose + H2O + 2 NAD+ <=> UDP-glucuronate + 2 NADH + 2 H+ (R00286, EC 1.1.1.22). Catalysed by UDPglucose 6-dehydrogenase: CYR75_13875, CYR75_15730.
4-Carboxy-4-hydroxy-2-oxoadipate <=> Pyruvate + Oxaloacetate. 4-Carboxy-4-hydroxy-2-oxoadipate <=> Oxaloacetate + Pyruvate (R00350, EC 4.1.3.17). Catalysed by 4-hydroxy-4-methyl-2-oxoglutarate aldolase: CYR75_15815.
O-Phospho-L-serine <=> L-Serine. O-Phospho-L-serine + H2O <=> L-Serine + Orthophosphate (R00582, EC 3.1.3.3). Catalysed by phosphoserine phosphatase: serB (CYR75_13840).
Ethanol <=> Acetaldehyde. Ethanol + NAD+ <=> Acetaldehyde + NADH + H+ (R00754, EC 1.1.1.1). Catalysed by S-(hydroxymethyl)glutathione dehydrogenase / alcohol dehydrogenase: CYR75_07585.
D-Fructose 1-phosphate <=> Glycerone phosphate. D-Fructose 1-phosphate <=> Glycerone phosphate + D-Glyceraldehyde (R02568, EC 4.1.2.13). Catalysed by fructose-bisphosphate aldolase, class II: CYR75_05190; fructose-bisphosphate aldolase, class I: CYR75_03175.
beta-D-Glucose <=> beta-D-Glucose 6-phosphate. ATP + beta-D-Glucose <=> ADP + beta-D-Glucose 6-phosphate (R01600, EC 2.7.1.2). Catalysed by glucokinase: CYR75_12905.
alpha-D-Glucose <=> alpha-D-Glucose 6-phosphate. ATP + alpha-D-Glucose <=> ADP + alpha-D-Glucose 6-phosphate (R01786, EC 2.7.1.2). Catalysed by glucokinase: CYR75_12905.
D-Glucose 1-phosphate <=> alpha-D-Glucose 6-phosphate (R00959, EC 5.4.2.2). Catalysed by phosphoglucomutase: CYR75_03410.
myo-Inositol <=> 2,4,6/3,5-Pentahydroxycyclohexanone. myo-Inositol + NAD+ <=> 2,4,6/3,5-Pentahydroxycyclohexanone + NADH + H+ (R01183, EC 1.1.1.18). Catalysed by myo-inositol 2-dehydrogenase / D-chiro-inositol 1-dehydrogenase: iolG (CYR75_05195).
2,4,6/3,5-Pentahydroxycyclohexanone <=> 3D-3,5/4-Trihydroxycyclohexane-1,2-dione. 2,4,6/3,5-Pentahydroxycyclohexanone <=> 3D-3,5/4-Trihydroxycyclohexane-1,2-dione + H2O (R02782, EC 4.2.1.44). Catalysed by inosose dehydratase: CYR75_05165.
3D-3,5/4-Trihydroxycyclohexane-1,2-dione <=> 5-Deoxy-D-glucuronate. 3D-3,5/4-Trihydroxycyclohexane-1,2-dione + H2O <=> 5-Deoxy-D-glucuronate (R08603, EC 3.7.1.22). Catalysed by 3D-(3,5/4)-trihydroxycyclohexane-1,2-dione acylhydrolase (decyclizing): iolD (CYR75_05175).
5-Deoxy-D-glucuronate <=> 2-Deoxy-5-keto-D-gluconic acid (R08503, EC 5.3.1.30). Catalysed by 5-deoxy-glucuronate isomerase: CYR75_05185.
2-Deoxy-5-keto-D-gluconic acid <=> 2-Deoxy-5-keto-D-gluconic acid 6-phosphate. 2-Deoxy-5-keto-D-gluconic acid + ATP <=> 2-Deoxy-5-keto-D-gluconic acid 6-phosphate + ADP (R05661, EC 2.7.1.92). Catalysed by 5-dehydro-2-deoxygluconokinase: iolC (CYR75_05180).
Pyridoxamine <=> Pyridoxal. Pyridoxamine + H2O + Oxygen <=> Pyridoxal + Ammonia + Hydrogen peroxide (R01710, EC 1.4.3.5). Catalysed by pyridoxamine 5'-phosphate oxidase: pdxH (CYR75_07090).
Pyridoxine <=> Pyridoxal. Pyridoxine + Oxygen <=> Pyridoxal + Hydrogen peroxide (R01711, EC 1.4.3.5). Catalysed by pyridoxamine 5'-phosphate oxidase: pdxH.
O-Phospho-L-homoserine <=> L-Threonine. O-Phospho-L-homoserine + H2O <=> L-Threonine + Orthophosphate (R01466, EC 4.2.3.1). Catalysed by threonine synthase: CYR75_01715.
L-Threonine <=> Glycine. L-Threonine <=> Glycine + Acetaldehyde (R00751, EC 4.1.2.48). Catalysed by threonine aldolase: CYR75_02295.
L-Homoserine <=> L-Aspartate 4-semialdehyde. L-Homoserine + NAD+ <=> L-Aspartate 4-semialdehyde + NADH + H+ (R01773, EC 1.1.1.3). Catalysed by homoserine dehydrogenase: CYR75_07220.
L-Homoserine <=> L-Aspartate 4-semialdehyde. L-Homoserine + NADP+ <=> L-Aspartate 4-semialdehyde + NADPH + H+ (R01775, EC 1.1.1.3). Catalysed by homoserine dehydrogenase: CYR75_07220.
L-Homoserine <=> O-Succinyl-L-homoserine. Succinyl-CoA + L-Homoserine <=> CoA + O-Succinyl-L-homoserine (R01777, EC 2.3.1.46). Catalysed by homoserine O-succinyltransferase/O-acetyltransferase: CYR75_08925.
Trimethylamine N-oxide <=> Trimethylamine. Trimethylamine + 2 Ferricytochrome c + H2O <=> Trimethylamine N-oxide + 2 Ferrocytochrome c + 2 H+ (R02560, EC 1.7.2.3). Catalysed by trimethylamine-N-oxide reductase (cytochrome c): CYR75_14120.
N-Succinyl-LL-2,6-diaminoheptanedioate <=> LL-2,6-Diaminoheptanedioate. N-Succinyl-LL-2,6-diaminoheptanedioate + H2O <=> Succinate + LL-2,6-Diaminoheptanedioate (R02734, EC 3.5.1.18). Catalysed by succinyl-diaminopimelate desuccinylase: CYR75_01620, CYR75_07660.
LL-2,6-Diaminoheptanedioate <=> meso-2,6-Diaminoheptanedioate (R02735, EC 5.1.1.7). Catalysed by diaminopimelate epimerase: CYR75_04765.
meso-2,6-Diaminoheptanedioate <=> L-Lysine. meso-2,6-Diaminoheptanedioate <=> L-Lysine + CO2 (R00451, EC 4.1.1.20). Catalysed by diaminopimelate decarboxylase: lysA (CYR75_01590).
2-Carboxy-2,5-dihydro-5-oxofuran-2-acetate <=> 3-Carboxy-cis,cis-muconate (R03307, EC 5.5.1.2). Catalysed by 3-carboxy-cis,cis-muconate cycloisomerase: CYR75_11830.
2-Carboxy-2,5-dihydro-5-oxofuran-2-acetate <=> 2-Oxo-2,3-dihydrofuran-5-acetate. 2-Carboxy-2,5-dihydro-5-oxofuran-2-acetate <=> 2-Oxo-2,3-dihydrofuran-5-acetate + CO2 (R03470, EC 4.1.1.44). Catalysed by 4-carboxymuconolactone decarboxylase: CYR75_01860, pcaC (CYR75_11850).
3-Hydroxy-3-(4-methylpent-3-en-1-yl)glutaryl-CoA <=> 7-Methyl-3-oxo-6-octenoyl-CoA. 3-Hydroxy-3-(4-methylpent-3-en-1-yl)glutaryl-CoA <=> 7-Methyl-3-oxo-6-octenoyl-CoA + Acetate (R08090, EC 4.1.3.4). Catalysed by hydroxymethylglutaryl-CoA lyase: CYR75_03535.
(2E)-5-Methylhexa-2,4-dienoyl-CoA <=> 3-Hydroxy-5-methylhex-4-enoyl-CoA. (2E)-5-Methylhexa-2,4-dienoyl-CoA + H2O <=> 3-Hydroxy-5-methylhex-4-enoyl-CoA (R08093, EC 4.2.1.17). Catalysed by 3-hydroxyacyl-CoA dehydrogenase / enoyl-CoA hydratase / 3-hydroxybutyryl-CoA epimerase: CYR75_03300.
3-Hydroxy-5-methylhex-4-enoyl-CoA <=> 5-Methyl-3-oxo-4-hexenoyl-CoA. 3-Hydroxy-5-methylhex-4-enoyl-CoA + NAD+ <=> 5-Methyl-3-oxo-4-hexenoyl-CoA + NADH + H+ (R08094, EC 1.1.1.35). Catalysed by 3-hydroxyacyl-CoA dehydrogenase / enoyl-CoA hydratase / 3-hydroxybutyryl-CoA epimerase: CYR75_03300.
O-Phospho-L-serine <=> 3-Phosphonooxypyruvate. O-Phospho-L-serine + 2-Oxoglutarate <=> 3-Phosphonooxypyruvate + L-Glutamate (R04173, EC 2.6.1.52). Catalysed by phosphoserine aminotransferase: CYR75_01345.
2,3,4,5-Tetrahydrodipicolinate <=> (2S,4S)-4-Hydroxy-2,3,4,5-tetrahydrodipicolinate. 2,3,4,5-Tetrahydrodipicolinate + NAD+ + H2O <=> (2S,4S)-4-Hydroxy-2,3,4,5-tetrahydrodipicolinate + NADH + H+ (R04198, EC 1.17.1.8). Catalysed by 4-hydroxy-tetrahydrodipicolinate reductase: CYR75_10020.
2,3,4,5-Tetrahydrodipicolinate <=> (2S,4S)-4-Hydroxy-2,3,4,5-tetrahydrodipicolinate. 2,3,4,5-Tetrahydrodipicolinate + NADP+ + H2O <=> (2S,4S)-4-Hydroxy-2,3,4,5-tetrahydrodipicolinate + NADPH + H+ (R04199, EC 1.17.1.8). Catalysed by 4-hydroxy-tetrahydrodipicolinate reductase: CYR75_10020.
2,3,4,5-Tetrahydrodipicolinate <=> N-Succinyl-2-L-amino-6-oxoheptanedioate. Succinyl-CoA + 2,3,4,5-Tetrahydrodipicolinate + H2O <=> CoA + N-Succinyl-2-L-amino-6-oxoheptanedioate (R04365, EC 2.3.1.117). Catalysed by 2,3,4,5-tetrahydropyridine-2,6-dicarboxylate N-succinyltransferase: dapD (CYR75_09560).
N-Succinyl-LL-2,6-diaminoheptanedioate <=> N-Succinyl-2-L-amino-6-oxoheptanedioate. N-Succinyl-LL-2,6-diaminoheptanedioate + 2-Oxoglutarate <=> N-Succinyl-2-L-amino-6-oxoheptanedioate + L-Glutamate (R04475, EC 2.6.1.17). Catalysed by acetylornithine/N-succinyldiaminopimelate aminotransferase: CYR75_11140.
Chloroacetaldehyde <=> Chloroacetic acid. Chloroacetaldehyde + NAD+ + H2O <=> Chloroacetic acid + NADH + H+ (R05286, EC 1.2.1.3). Catalysed by aldehyde dehydrogenase (NAD+): CYR75_01225, CYR75_01750, CYR75_07640, CYR75_15105, CYR75_15670.
trans-3-Chloro-2-propene-1-ol <=> trans-3-Chloroallyl aldehyde. trans-3-Chloro-2-propene-1-ol + NAD+ <=> trans-3-Chloroallyl aldehyde + NADH + H+ (R05233, EC 1.1.1.1). Catalysed by S-(hydroxymethyl)glutathione dehydrogenase / alcohol dehydrogenase: CYR75_07585.
trans-3-Chloroallyl aldehyde <=> trans-3-Chloroacrylic acid. trans-3-Chloroallyl aldehyde + H2O <=> trans-3-Chloroacrylic acid + 2 H+ (R05237, EC 1.2.1.3). Catalysed by aldehyde dehydrogenase (NAD+): CYR75_01225, CYR75_01750, CYR75_07640, CYR75_15105, CYR75_15670.
cis-3-Chloro-2-propene-1-ol <=> cis-3-Chloroallyl aldehyde. cis-3-Chloro-2-propene-1-ol + NAD+ <=> cis-3-Chloroallyl aldehyde + NADH + H+ (R05234, EC 1.1.1.1). Catalysed by S-(hydroxymethyl)glutathione dehydrogenase / alcohol dehydrogenase: CYR75_07585.
cis-3-Chloroallyl aldehyde <=> cis-3-Chloroacrylic acid. cis-3-Chloroallyl aldehyde + H2O <=> cis-3-Chloroacrylic acid + 2 H+ (R05238, EC 1.2.1.3). Catalysed by aldehyde dehydrogenase (NAD+): CYR75_01225, CYR75_01750, CYR75_07640, CYR75_15105, CYR75_15670.
3-(3-Hydroxyphenyl)propanoic acid <=> 3-(2,3-Dihydroxyphenyl)propanoate. 3-(3-Hydroxyphenyl)propanoic acid + Oxygen + NADH + H+ <=> 3-(2,3-Dihydroxyphenyl)propanoate + H2O + NAD+ (R06786, EC 1.14.13.127). Catalysed by 3-(3-hydroxy-phenyl)propionate hydroxylase: CYR75_13690.
Phenylpropanoate <=> cis-3-(Carboxy-ethyl)-3,5-cyclo-hexadiene-1,2-diol. Phenylpropanoate + Oxygen + NADH + H+ <=> cis-3-(Carboxy-ethyl)-3,5-cyclo-hexadiene-1,2-diol + NAD+ (R06782, EC 1.14.12.19). Catalysed by 3-phenylpropionate/trans-cinnamate dioxygenase ferredoxin reductase component: CYR75_09550.
1-Hydroxymethylnaphthalene <=> 1-Naphthaldehyde. 1-Hydroxymethylnaphthalene + NAD+ <=> 1-Naphthaldehyde + NADH + H+ (R06917, EC 1.1.1.1). Catalysed by S-(hydroxymethyl)glutathione dehydrogenase / alcohol dehydrogenase: CYR75_07585.
(2-Naphthyl)methanol <=> 2-Naphthaldehyde. (2-Naphthyl)methanol + NAD+ <=> 2-Naphthaldehyde + NADH + H+ (R06927, EC 1.1.1.1). Catalysed by S-(hydroxymethyl)glutathione dehydrogenase / alcohol dehydrogenase: CYR75_07585.
Phenylacetonitrile <=> Phenylacetic acid. Phenylacetonitrile + 2 H2O <=> Phenylacetic acid + Ammonia (R07855, EC 3.5.5.1). Catalysed by nitrilase: CYR75_13455.
Benzonitrile <=> Benzoate. Benzonitrile + 2 H2O <=> Benzoate + Ammonia (R05591, EC 3.5.5.1). Catalysed by nitrilase: CYR75_13455.
D-erythro-3-Hydroxyaspartate <=> Glyoxylate + Glycine. D-erythro-3-Hydroxyaspartate <=> Glycine + Glyoxylate (R09718, EC 4.1.3.41). Catalysed by 3-hydroxy-D-aspartate aldolase: CYR75_05570.
1D-chiro-Inositol <=> 1-Keto-D-chiro-inositol. 1D-chiro-Inositol + NAD+ <=> 1-Keto-D-chiro-inositol + NADH + H+ (R09951, EC 1.1.1.369). Catalysed by myo-inositol 2-dehydrogenase / D-chiro-inositol 1-dehydrogenase: iolG.

Other genes on the map:
CYR75_06785: 2Fe-2S ferredoxin [K04755]

Modules complete in this genome:
Ectoine biosynthesis, aspartate => ectoine (M00033)
Pentose phosphate pathway (Pentose phosphate cycle) (M00004)
Pentose phosphate pathway, oxidative phase, glucose-6P => ribulose-5P (M00006)
Pentose phosphate pathway, non-oxidative phase, fructose-6P => ribose-5P (M00007)
Entner-Doudoroff pathway, glucose-6P => glyceraldehyde-3P + pyruvate (M00008)
Sulfur oxidation, SOX system, thiosulfate => sulfate (M00595)
Phosphate acetyltransferase-acetate kinase pathway, acetyl-CoA => acetate (M00579)
CAM (Crassulacean acid metabolism), light (M00169)
Methylcitrate cycle (M00982)
